One subsystem of Model Exported from COBRA Toolbox (emilpaulitz/PCM), a genome-scale metabolic model of an organism or community that the file does not name: 21 reactions and 5 genes.

- Adenosine 5-triphosphate + 5-phosphoribosyl-N-formyl glycineamidine + 2.395 prot_G00787 → Adenosine 5-diphosphate + Orthophosphate + H+, proton + 5-Aminoimidazole ribonucleotide in the chloroplast. 2-Formamido-5-phospo-ribosyl acetamide cyclo-ligase (EC 6.3.3.1), encoded by ATAre_2_3G50190.
- Orthophosphate + H+, proton + Thiamin monophosphate + 0.448082 prot_standard → H2O, water + ThPP, Thiamine pyrophosphate in the chloroplast. thiamin diphosphate phosphohydrolase (reversible) (EC 3.6.1.15), no gene assigned. Enzyme unknown. Rxn required for thiamine metabolism
- H2O, water + ThPP, Thiamine pyrophosphate + 0.448082 prot_standard → Orthophosphate + H+, proton + Thiamin monophosphate in the chloroplast. thiamin diphosphate phosphohydrolase (EC 3.6.1.15), no gene assigned. Enzyme unknown. Rxn required for thiamine metabolism
- H+, proton + 4-Methyl-5-(2-phosphooxyethyl)thiazole + 4-Amino-5-hydroxymethyl-2-methylpyrimidine diphosphate + 3.98039 prot_Q5M731 → Diphosphate, Pyrophosphate + Thiamin monophosphate in the chloroplast. 2-methyl-4-amino-5-hydroxymethylpyrimidine-diphosphate:4-methyl-5-(2-phosphoethyl)-thiazole 2-methyl-4-aminopyridine-5-methenyltransferase (EC 2.5.1.3), encoded by At1g22940. Imported from aragem model, gpr from Uniprot
- Diphosphate, Pyrophosphate + H+, proton + Thiamin monophosphate + CO2, carbon dioxide + 3.98039 prot_Q5M731 → 4-Amino-5-hydroxymethyl-2-methylpyrimidine diphosphate + 2-(2-Carboxy-4-methylthiazol-5-yl)ethyl phosphate in the chloroplast. 2-methyl-4-amino-5-hydroxymethylpyrimidine-diphosphate:2-(2-carboxy-4-methylthiazol-5-yl)ethyl phosphate 2-methyl-4-aminopyrimidine-5-methenyltransferase (reversible) (EC 2.5.1.3), encoded by At1g22940.
- 4-Amino-5-hydroxymethyl-2-methylpyrimidine diphosphate + 2-(2-Carboxy-4-methylthiazol-5-yl)ethyl phosphate + 3.98039 prot_Q5M731 → Diphosphate, Pyrophosphate + H+, proton + Thiamin monophosphate + CO2, carbon dioxide in the chloroplast. 2-methyl-4-amino-5-hydroxymethylpyrimidine-diphosphate:2-(2-carboxy-4-methylthiazol-5-yl)ethyl phosphate 2-methyl-4-aminopyrimidine-5-methenyltransferase (EC 2.5.1.3), encoded by At1g22940.
- Adenosine 5-triphosphate + H+, proton + 4-Amino-5-hydroxymethyl-2-methylpyrimidine + 344.525 prot_Q5M731 → Adenosine 5-diphosphate + 4-Amino-2-methyl-5-(phosphooxymethyl)pyrimidine in the chloroplast. ATP:4-amino-5-hydroxymethyl-2-methylpyrimidine 5-phosphotransferase (EC 2.7.1.49), encoded by At1g22940. Imported from aragem model, gpr from Uniprot
- Formate + L-Methionine + H+, proton + CO + 4-Amino-2-methyl-5-(phosphooxymethyl)pyrimidine + 5'-Deoxyadenosine + 0.991049 prot_O82392 → 5-Aminoimidazole ribonucleotide + S-Adenosylmethionine in the chloroplast. 5-amino-1-(5-phospho-D-ribosyl)imidazole formate-lyase (decarboxylating, 4-amino-2-methyl-5-phosphomethylpyrimidine-forming) (reversible) (EC 4.1.99.17), encoded by At2g29630.
- 5-Aminoimidazole ribonucleotide + S-Adenosylmethionine + 1.45132 prot_O82392 → Formate + L-Methionine + H+, proton + CO + 4-Amino-2-methyl-5-(phosphooxymethyl)pyrimidine + 5'-Deoxyadenosine in the chloroplast. 5-amino-1-(5-phospho-D-ribosyl)imidazole formate-lyase (decarboxylating, 4-amino-2-methyl-5-phosphomethylpyrimidine-forming) (EC 4.1.99.17), encoded by At2g29630.
- Glycine + H+, proton + [Protein]-L-cysteine + NAD+ + 1.22095 prot_Q38814 → 3 H2O, water + Nicotinamide + ADP-5-ethyl-4-methylthiazole-2-carboxylate + [Protein]-dehydroalanine in the chloroplast. NAD+:glycine ADP-D-ribosyltransferase (dehydroalanine-producing) (EC 2.4.2.60), encoded by At5g54770.
- H2O, water + Thiamine + 0.448082 prot_standard → H+, proton + 4-Amino-5-hydroxymethyl-2-methylpyrimidine + 5-(2-Hydroxyethyl)-4-methylthiazole in the chloroplast. thiamin hydrolase (EC 3.5.99.2), no gene assigned. Evidence and GPR from Uniprot or BRENDA
- Adenosine 5-monophosphate + 2 H+, proton + 2-(2-Carboxy-4-methylthiazol-5-yl)ethyl phosphate + 0.730471 prot_Q38814 → H2O, water + ADP-5-ethyl-4-methylthiazole-2-carboxylate in the chloroplast. (reversible), encoded by At5g54770.
- H2O, water + Thiamin monophosphate + 0.448082 prot_standard → Orthophosphate + Thiamine in the chloroplast. thiamin monophosphate phosphohydrolase (EC 3.1.3.1, 3.1.3.100, 3.1.3.2), no gene assigned. Imported from aragem model, gpr from Uniprot
- Adenosine 5-triphosphate + Thiamine + 0.448082 prot_standard → Adenosine 5-monophosphate + ThPP, Thiamine pyrophosphate + H+, proton in the chloroplast. ATP:thiamine diphosphotransferase (EC 2.7.6.2), no gene assigned. Evidence and GPR from Uniprot or BRENDA
- H+, proton + [Protein]-dehydroalanine + Hydrosulfide + 0.448082 prot_standard → [Protein]-L-cysteine in the chloroplast. unknown reaction; added to make thiamine phostphate biosynthesis possible, no gene assigned.
- H2O, water + ADP-5-ethyl-4-methylthiazole-2-carboxylate + 1.21148 prot_Q38814 → Adenosine 5-monophosphate + 2 H+, proton + 2-(2-Carboxy-4-methylthiazol-5-yl)ethyl phosphate in the chloroplast. R10711, encoded by At5g54770.
- Adenosine 5-triphosphate + 5-(2-Hydroxyethyl)-4-methylthiazole + 0.448082 prot_standard → Adenosine 5-diphosphate + H+, proton + 4-Methyl-5-(2-phosphooxyethyl)thiazole in the chloroplast. ATP:4-methyl-5-(2-hydroxyethyl)thiazole 2-phosphotransferase (EC 2.7.1.50), no gene assigned. Evidence and GPR from Uniprot or BRENDA
- Adenosine 5-triphosphate + 4-Amino-2-methyl-5-(phosphooxymethyl)pyrimidine + 0.448082 prot_standard → Adenosine 5-diphosphate + 2 H+, proton + 4-Amino-5-hydroxymethyl-2-methylpyrimidine diphosphate in the chloroplast. ATP:4-amino-2-methyl-5-phosphomethylpyrimidine phosphotransferase (EC 2.7.4.7), no gene assigned. Imported from aragem model, gpr from Uniprot
- Adenosine 5-triphosphate + Thiamin monophosphate + 0.448082 prot_standard → Adenosine 5-diphosphate + ThPP, Thiamine pyrophosphate in the chloroplast. ATP:thiamin-phosphate phosphotransferase (EC 2.7.4.16), no gene assigned. Evidence and GPR from Uniprot or BRENDA
- Cysteine + [Enzyme]-cysteine + 0.779852 prot_G00350 → L-Alanine + [Enzyme]-S-sulfanylcysteine in the chloroplast. L-cysteine:[enzyme]-cysteine sulfurtransferase (EC 2.8.1.7), encoded by ATAre_2_1G17280.
- L-Alanine + [Enzyme]-S-sulfanylcysteine + 0.779852 prot_G00350 → Cysteine + [Enzyme]-cysteine in the chloroplast. L-cysteine:[enzyme]-cysteine sulfurtransferase (reversible) (EC 2.8.1.7), encoded by ATAre_2_1G17280.

Subsystem: Thiamine metabolism